AGORA2 Escherichia coli TW09098: Fatty acid synthesis
Organism: Escherichia coli TW09098
126 reactions and 10 genes.

1. 2-methylpropionyl-ACPmalonyl-[acyl-carrier-protein] C-acyltransferase (decarboxylating) (3OAS2M3), EC 2.3.1.41
   2-methylpropionyl-ACP,isobutyryl-ACP + H+ + Malonyl-[acyl-carrier protein] → 4-methyl-3-oxo-pentanoyl-ACP + acyl carrier protein + CO2  (cytosol)
   Genes: (ECTW09098_RS19115 or ECTW09098_RS18340) and ECTW09098_RS18360

2. 4-methyl-3-oxo-pentanoyl-ACPNADP+ oxidoreductase (3OAR4M5), EC 1.1.1.100
   4-methyl-3-oxo-pentanoyl-ACP + H+ + NADPH ⇌ 4-methyl-3-hydroxy-pentanoyl-ACP + NADP+  (cytosol)
   Genes: ECTW09098_RS19135 or ECTW09098_RS18350

3. 3-methylbutanoyl-ACPmalonyl-[acyl-carrier-protein] C-acyltransferase (decarboxylating) (3OAS3M4), EC 2.3.1.41
   3-methylbutanoyl-ACP,isovaleryl-ACP + H+ + Malonyl-[acyl-carrier protein] → 5-methyl-3-oxo-hexanoyl-ACP + acyl carrier protein + CO2  (cytosol)
   Genes: ECTW09098_RS18360 and (ECTW09098_RS19115 or ECTW09098_RS18340)

4. 5-methyl-3-oxo-hexanoyl-ACPNADP+ oxidoreductase (3OAR5M6), EC 1.1.1.100
   5-methyl-3-oxo-hexanoyl-ACP + H+ + NADPH ⇌ 5-methyl-3-hydroxy-hexanoyl-ACP + NADP+  (cytosol)
   Genes: ECTW09098_RS19135 or ECTW09098_RS18350

5. 5-methyl-3-hydroxy-hexanoyl-ACP hydro-lyase (3HAD5M6), EC 4.2.1.59
   5-methyl-3-hydroxy-hexanoyl-ACP → 5-methyl-trans-hex-2-enoyl-ACP + H2O  (cytosol)

6. 5-methyl-trans-hex-2-enoyl-ACPNAD+ oxidoreductase (A-specific) (EAR5M6x), EC 1.3.1.9
   5-methyl-trans-hex-2-enoyl-ACP + H+ + NADH → 5-methyl-hexanoyl-ACP + NAD+  (cytosol)
   Genes: ECTW09098_RS16450

7. 5-methyl-hexanoyl-ACPmalonyl-[acyl-carrier-protein] C-acyltransferase (decarboxylating) (3OAS5M6), EC 2.3.1.41
   5-methyl-hexanoyl-ACP + H+ + Malonyl-[acyl-carrier protein] → 7-methyl-3-oxo-octanoyl-ACP + acyl carrier protein + CO2  (cytosol)
   Genes: ECTW09098_RS18360 and (ECTW09098_RS19115 or ECTW09098_RS18340)

8. 7-methyl-3-oxo-octanoyl-ACPNADP+ oxidoreductase (3OAR7M8), EC 1.1.1.100
   7-methyl-3-oxo-octanoyl-ACP + H+ + NADPH ⇌ 7-methyl-3-hydroxy-octanoyl-ACP + NADP+  (cytosol)
   Genes: ECTW09098_RS18350 or ECTW09098_RS19135

9. 7-methyl-3-hydroxy-octanoyl-ACP hydro-lyase (3HAD7M8), EC 4.2.1.59
   7-methyl-3-hydroxy-octanoyl-ACP → 7-methyl-trans-oct-2-enoyl-ACP + H2O  (cytosol)

10. 7-methyl-trans-oct-2-enoyl-ACPNAD+ oxidoreductase (A-specific) (EAR7M8x), EC 1.3.1.9
   7-methyl-trans-oct-2-enoyl-ACP + H+ + NADH → 7-methyl-octanoyl-ACP + NAD+  (cytosol)
   Genes: ECTW09098_RS16450

11. 7-methyl-octanoyl-ACPmalonyl-[acyl-carrier-protein] C-acyltransferase (decarboxylating) (3OAS7M8), EC 2.3.1.41
   7-methyl-octanoyl-ACP + H+ + Malonyl-[acyl-carrier protein] → 9-methyl-3-oxo-decanoyl-ACP + acyl carrier protein + CO2  (cytosol)
   Genes: (ECTW09098_RS18340 or ECTW09098_RS19115) and ECTW09098_RS18360

12. 9-methyl-3-oxo-decanoyl-ACPNADP+ oxidoreductase (3OAR9M10), EC 1.1.1.100
   9-methyl-3-oxo-decanoyl-ACP + H+ + NADPH ⇌ 9-methyl-3-hydroxy-decanoyl-ACP + NADP+  (cytosol)
   Genes: ECTW09098_RS18350 or ECTW09098_RS19135

13. 9-methyl-3-hydroxy-decanoyl-ACP hydro-lyase (3HAD9M10), EC 4.2.1.59
   9-methyl-3-hydroxy-decanoyl-ACP → 9-methyl-trans-dec-2-enoyl-ACP + H2O  (cytosol)

14. 9-methyl-trans-dec-2-enoyl-ACPNAD+ oxidoreductase (A-specific) (EAR9M10x), EC 1.3.1.9
   9-methyl-trans-dec-2-enoyl-ACP + H+ + NADH → 9-methyl-decanoyl-ACP + NAD+  (cytosol)
   Genes: ECTW09098_RS16450

15. 9-methyl-decanoyl-ACPmalonyl-[acyl-carrier-protein] C-acyltransferase (decarboxylating) (3OAS9M10), EC 2.3.1.41
   9-methyl-decanoyl-ACP + H+ + Malonyl-[acyl-carrier protein] → 11-methyl-3-oxo-dodecanoyl-ACP + acyl carrier protein + CO2  (cytosol)
   Genes: ECTW09098_RS18360 and (ECTW09098_RS19115 or ECTW09098_RS18340)

16. 11-methyl-3-oxo-dodecanoyl-ACPNADP+ oxidoreductase (3OAR11M12), EC 1.1.1.100
   11-methyl-3-oxo-dodecanoyl-ACP + H+ + NADPH ⇌ 11-methyl-3-hydroxy-dodecanoyl-ACP + NADP+  (cytosol)
   Genes: ECTW09098_RS19135 or ECTW09098_RS18350

17. 11-methyl-3-hydroxy-dodecanoyl-ACP hydro-lyase (3HAD11M12), EC 4.2.1.59
   11-methyl-3-hydroxy-dodecanoyl-ACP → 11-methyl-trans-dodec-2-enoyl-ACP + H2O  (cytosol)

18. 11-methyl-trans-dodec-2-enoyl-ACPNAD+ oxidoreductase (A-specific) (EAR11M12x), EC 1.3.1.9
   11-methyl-trans-dodec-2-enoyl-ACP + H+ + NADH → 11-methyl-dodecanoyl-ACP + NAD+  (cytosol)
   Genes: ECTW09098_RS16450

19. 11-methyl-dodecanoyl-ACPmalonyl-[acyl-carrier-protein] C-acyltransferase (decarboxylating) (3OAS11M12), EC 2.3.1.41
   11-methyl-dodecanoyl-ACP + H+ + Malonyl-[acyl-carrier protein] → 13-methyl-3-oxo-tetra-decanoyl-ACP + acyl carrier protein + CO2  (cytosol)
   Genes: ECTW09098_RS18360 and (ECTW09098_RS18340 or ECTW09098_RS19115)

20. 13-methyl-3-oxo-tetra-decanoyl-ACPNADP+ oxidoreductase (3OAR13M14), EC 1.1.1.100
   13-methyl-3-oxo-tetra-decanoyl-ACP + H+ + NADPH ⇌ 13-methyl-3-hydroxy-tetra-decanoyl-ACP + NADP+  (cytosol)
   Genes: ECTW09098_RS18350 or ECTW09098_RS19135

21. 13-methyl-3-hydroxy-tetra-decanoyl-ACP hydro-lyase (3HAD13M14), EC 4.2.1.59
   13-methyl-3-hydroxy-tetra-decanoyl-ACP → 13-methyl-trans-tetra-dec-2-enoyl-ACP + H2O  (cytosol)

22. 13-methyl-trans-tetra-dec-2-enoyl-ACPNAD+ oxidoreductase (A-specific) (EAR13M14x), EC 1.3.1.9
   13-methyl-trans-tetra-dec-2-enoyl-ACP + H+ + NADH → 13-methyl-tetra-decanoyl-ACP + NAD+  (cytosol)
   Genes: ECTW09098_RS16450

23. 13-methyl-tetra-decanoyl-ACPmalonyl-[acyl-carrier-protein] C-acyltransferase (decarboxylating) (3OAS13M14), EC 2.3.1.41
   13-methyl-tetra-decanoyl-ACP + H+ + Malonyl-[acyl-carrier protein] → 15-methyl-3-oxo-hexa-decanoyl-ACP + acyl carrier protein + CO2  (cytosol)
   Genes: (ECTW09098_RS18340 or ECTW09098_RS19115) and ECTW09098_RS18360

24. 15-methyl-3-oxo-hexa-decanoyl-ACPNADP+ oxidoreductase (3OAR15M16), EC 1.1.1.100
   15-methyl-3-oxo-hexa-decanoyl-ACP + H+ + NADPH ⇌ 15-methyl-3-hydroxy-hexa-decanoyl-ACP + NADP+  (cytosol)
   Genes: ECTW09098_RS18350 or ECTW09098_RS19135

25. 15-methyl-3-hydroxy-hexa-decanoyl-ACP hydro-lyase (3HAD15M16), EC 4.2.1.59
   15-methyl-3-hydroxy-hexa-decanoyl-ACP → 15-methyl-trans-hexa-dec-2-enoyl-ACP + H2O  (cytosol)

26. 15-methyl-trans-hexa-dec-2-enoyl-ACPNAD+ oxidoreductase (A-specific) (EAR15M16x), EC 1.3.1.9
   15-methyl-trans-hexa-dec-2-enoyl-ACP + H+ + NADH → 15-methyl-hexa-decanoyl-ACP + NAD+  (cytosol)
   Genes: ECTW09098_RS16450

27. 4-methyl-3-oxo-hexanoyl-ACPmalonyl-[acyl-carrier-protein] C-acyltransferase (decarboxylating) (3OAS4M3O6), EC 2.3.1.41
   2-methylbutanoyl-ACP,2-methylbutyryl-ACP + H+ + Malonyl-[acyl-carrier protein] → 4-methyl-3-oxo-hexanoyl-ACP + acyl carrier protein + CO2  (cytosol)
   Genes: (ECTW09098_RS19115 or ECTW09098_RS18340) and ECTW09098_RS18360

28. 4-methyl-3-oxo-hexanoyl-ACPNADP+ oxidoreductase (3OAR4M6), EC 1.1.1.100
   4-methyl-3-oxo-hexanoyl-ACP + H+ + NADPH ⇌ 4-methyl-3-hydroxy-hexanoyl-ACP + NADP+  (cytosol)
   Genes: ECTW09098_RS19135 or ECTW09098_RS18350

29. 4-methyl-3-hydroxy-hexanoyl-ACP hydro-lyase (3HAD4M6), EC 4.2.1.59
   4-methyl-3-hydroxy-hexanoyl-ACP → 4-methyl-trans-hex-2-enoyl-ACP + H2O  (cytosol)

30. 4-methyl-trans-hex-2-enoyl-ACPNAD+ oxidoreductase (A-specific) (EAR4M6x), EC 1.3.1.9
   4-methyl-trans-hex-2-enoyl-ACP + H+ + NADH → 4-methyl-hexanoyl-ACP + NAD+  (cytosol)
   Genes: ECTW09098_RS16450

31. 4-methyl-hexanoyl-ACPmalonyl-[acyl-carrier-protein] C-acyltransferase (decarboxylating) (3OAS4M6), EC 2.3.1.41
   4-methyl-hexanoyl-ACP + H+ + Malonyl-[acyl-carrier protein] → 6-methyl-3-oxo-octanoyl-ACP + acyl carrier protein + CO2  (cytosol)
   Genes: (ECTW09098_RS18340 or ECTW09098_RS19115) and ECTW09098_RS18360

32. 6-methyl-3-oxo-octanoyl-ACPNADP+ oxidoreductase (3OAR6M8), EC 1.1.1.100
   6-methyl-3-oxo-octanoyl-ACP + H+ + NADPH ⇌ 6-methyl-3-hydroxy-octanoyl-ACP + NADP+  (cytosol)
   Genes: ECTW09098_RS18350 or ECTW09098_RS19135

33. 6-methyl-3-hydroxy-octanoyl-ACP hydro-lyase (3HAD6M8), EC 4.2.1.59
   6-methyl-3-hydroxy-octanoyl-ACP → 6-methyl-trans-oct-2-enoyl-ACP + H2O  (cytosol)

34. 6-methyl-trans-oct-2-enoyl-ACPNAD+ oxidoreductase (A-specific) (EAR6M8x), EC 1.3.1.9
   6-methyl-trans-oct-2-enoyl-ACP + H+ + NADH → 6-methyl-octanoyl-ACP + NAD+  (cytosol)
   Genes: ECTW09098_RS16450

35. 6-methyl-octanoyl-ACPmalonyl-[acyl-carrier-protein] C-acyltransferase (decarboxylating) (3OAS6M8), EC 2.3.1.41
   6-methyl-octanoyl-ACP + H+ + Malonyl-[acyl-carrier protein] → 8-methyl-3-oxo-decanoyl-ACP + acyl carrier protein + CO2  (cytosol)
   Genes: (ECTW09098_RS18340 or ECTW09098_RS19115) and ECTW09098_RS18360

36. 8-methyl-3-oxo-decanoyl-ACPNADP+ oxidoreductase (3OAR8M10), EC 1.1.1.100
   8-methyl-3-oxo-decanoyl-ACP + H+ + NADPH ⇌ 8-methyl-3-hydroxy-decanoyl-ACP + NADP+  (cytosol)
   Genes: ECTW09098_RS18350 or ECTW09098_RS19135

37. 8-methyl-3-hydroxy-decanoyl-ACP hydro-lyase (3HAD8M10), EC 4.2.1.59
   8-methyl-3-hydroxy-decanoyl-ACP → 8-methyl-trans-dec-2-enoyl-ACP + H2O  (cytosol)

38. 8-methyl-trans-dec-2-enoyl-ACPNAD+ oxidoreductase (A-specific) (EAR8M10x), EC 1.3.1.9
   8-methyl-trans-dec-2-enoyl-ACP + H+ + NADH → 8-methyl-decanoyl-ACP + NAD+  (cytosol)
   Genes: ECTW09098_RS16450

39. 8-methyl-decanoyl-ACPmalonyl-[acyl-carrier-protein] C-acyltransferase (decarboxylating) (3OAS8M10), EC 2.3.1.41
   8-methyl-decanoyl-ACP + H+ + Malonyl-[acyl-carrier protein] → 10-methyl-3-oxo-dodecanoyl-ACP + acyl carrier protein + CO2  (cytosol)
   Genes: (ECTW09098_RS18340 or ECTW09098_RS19115) and ECTW09098_RS18360

40. 10-methyl-3-oxo-dodecanoyl-ACPNADP+ oxidoreductase (3OAR10M12), EC 1.1.1.100
   10-methyl-3-oxo-dodecanoyl-ACP + H+ + NADPH ⇌ 10-methyl-3-hydroxy-dodecanoyl-ACP + NADP+  (cytosol)
   Genes: ECTW09098_RS19135 or ECTW09098_RS18350

41. 10-methyl-3-hydroxy-dodecanoyl-ACP hydro-lyase (3HAD10M12), EC 4.2.1.59
   10-methyl-3-hydroxy-dodecanoyl-ACP → 10-methyl-trans-dodec-2-enoyl-ACP + H2O  (cytosol)

42. 10-methyl-trans-dodec-2-enoyl-ACPNAD+ oxidoreductase (A-specific) (EAR10M12x), EC 1.3.1.9
   10-methyl-trans-dodec-2-enoyl-ACP + H+ + NADH → 10-methyl-dodecanoyl-ACP + NAD+  (cytosol)
   Genes: ECTW09098_RS16450

43. 10-methyl-dodecanoyl-ACPmalonyl-[acyl-carrier-protein] C-acyltransferase (decarboxylating) (3OAS10M12), EC 2.3.1.41
   10-methyl-dodecanoyl-ACP + H+ + Malonyl-[acyl-carrier protein] → 12-methyl-3-oxo-tetra-decanoyl-ACP + acyl carrier protein + CO2  (cytosol)
   Genes: ECTW09098_RS18360 and (ECTW09098_RS18340 or ECTW09098_RS19115)

44. 12-methyl-3-oxo-tetra-decanoyl-ACPNADP+ oxidoreductase (3OAR12M14), EC 1.1.1.100
   12-methyl-3-oxo-tetra-decanoyl-ACP + H+ + NADPH ⇌ 12-methyl-3-hydroxy-tetra-decanoyl-ACP + NADP+  (cytosol)
   Genes: ECTW09098_RS18350 or ECTW09098_RS19135

45. 12-methyl-3-hydroxy-tetra-decanoyl-ACP hydro-lyase (3HAD12M14), EC 4.2.1.59
   12-methyl-3-hydroxy-tetra-decanoyl-ACP → 12-methyl-trans-tetra-dec-2-enoyl-ACP + H2O  (cytosol)

46. 12-methyl-trans-tetra-dec-2-enoyl-ACPNAD+ oxidoreductase (A-specific) (EAR12M14x), EC 1.3.1.9
   12-methyl-trans-tetra-dec-2-enoyl-ACP + H+ + NADH → 12-methyl-tetra-decanoyl-ACP + NAD+  (cytosol)
   Genes: ECTW09098_RS16450

47. 12-methyl-tetra-decanoyl-ACPmalonyl-[acyl-carrier-protein] C-acyltransferase (decarboxylating) (3OAS12M14), EC 2.3.1.41
   12-methyl-tetra-decanoyl-ACP + H+ + Malonyl-[acyl-carrier protein] → 14-methyl-3-oxo-hexa-decanoyl-ACP + acyl carrier protein + CO2  (cytosol)
   Genes: (ECTW09098_RS18340 or ECTW09098_RS19115) and ECTW09098_RS18360

48. 14-methyl-3-oxo-hexa-decanoyl-ACPNADP+ oxidoreductase (3OAR14M16), EC 1.1.1.100
   14-methyl-3-oxo-hexa-decanoyl-ACP + H+ + NADPH ⇌ 14-methyl-3-hydroxy-hexa-decanoyl-ACP + NADP+  (cytosol)
   Genes: ECTW09098_RS18350 or ECTW09098_RS19135

49. 14-methyl-3-hydroxy-hexa-decanoyl-ACP hydro-lyase (3HAD14M16), EC 4.2.1.59
   14-methyl-3-hydroxy-hexa-decanoyl-ACP → 14-methyl-trans-hexa-dec-2-enoyl-ACP + H2O  (cytosol)

50. 14-methyl-trans-hexa-dec-2-enoyl-ACPNAD+ oxidoreductase (A-specific) (EAR14M16x), EC 1.3.1.9
   14-methyl-trans-hexa-dec-2-enoyl-ACP + H+ + NADH → 14-methyl-hexa-decanoyl-ACP + NAD+  (cytosol)
   Genes: ECTW09098_RS16450

51. 10-methyl-trans-undec-2-enoyl-ACPNAD+ oxidoreductase (A-specific) (EAR10M11x), EC 1.3.1.9
   10-methyl-trans-undec-2-enoyl-ACP + H+ + NADH → 10-methyl-undecanoyl-ACP + NAD+  (cytosol)
   Genes: ECTW09098_RS16450

52. 10-methyl-undecanoyl-ACPmalonyl-[acyl-carrier-protein] C-acyltransferase (decarboxylating) (3OAS10M11), EC 2.3.1.41
   10-methyl-undecanoyl-ACP + H+ + Malonyl-[acyl-carrier protein] → 12-methyl-3-oxo-tridecanoyl-ACP + acyl carrier protein + CO2  (cytosol)
   Genes: (ECTW09098_RS18340 or ECTW09098_RS19115) and ECTW09098_RS18360

53. 12-methyl-3-oxo-tridecanoyl-ACPNADP+ oxidoreductase (3OAR12M13), EC 1.1.1.100
   12-methyl-3-oxo-tridecanoyl-ACP + H+ + NADPH ⇌ 12-methyl-3-hydroxy-tridecanoyl-ACP + NADP+  (cytosol)
   Genes: ECTW09098_RS19135 or ECTW09098_RS18350

54. 12-methyl-trans-tridec-2-enoyl-ACPNAD+ oxidoreductase (A-specific) (EAR12M13x), EC 1.3.1.9
   12-methyl-trans-tridec-2-enoyl-ACP + H+ + NADH → 12-methyl-tridecanoyl-ACP + NAD+  (cytosol)
   Genes: ECTW09098_RS16450

55. 12-methyl-tridecanoyl-ACPmalonyl-[acyl-carrier-protein] C-acyltransferase (decarboxylating) (3OAS12M13), EC 2.3.1.41
   12-methyl-tridecanoyl-ACP + H+ + Malonyl-[acyl-carrier protein] → 14-methyl-3-oxo-pentadecanoyl-ACP + acyl carrier protein + CO2  (cytosol)
   Genes: ECTW09098_RS18360 and (ECTW09098_RS18340 or ECTW09098_RS19115)

56. 14-methyl-3-oxo-pentadecanoyl-ACPNADP+ oxidoreductase (3OAR14M15), EC 1.1.1.100
   14-methyl-3-oxo-pentadecanoyl-ACP + H+ + NADPH ⇌ 14-methyl-3-hydroxy-pentadecanoyl-ACP + NADP+  (cytosol)
   Genes: ECTW09098_RS19135 or ECTW09098_RS18350

57. 14-methyl-trans-pentadec-2-enoyl-ACPNAD+ oxidoreductase (A-specific) (EAR14M15x), EC 1.3.1.9
   14-methyl-trans-pentadec-2-enoyl-ACP + H+ + NADH → 14-methyl-pentadecanoyl-ACP + NAD+  (cytosol)
   Genes: ECTW09098_RS16450

58. 4-methyl-trans-pent-2-enoyl-ACPNAD+ oxidoreductase (A-specific) (EAR4M5x), EC 1.3.1.9
   4-methyl-trans-pent-2-enoyl-ACP + H+ + NADH → 4-methyl-pentanoyl-ACP + NAD+  (cytosol)
   Genes: ECTW09098_RS16450

59. 4-methyl-pentanoyl-ACPmalonyl-[acyl-carrier-protein] C-acyltransferase (decarboxylating) (3OAS4M5), EC 2.3.1.41
   4-methyl-pentanoyl-ACP + H+ + Malonyl-[acyl-carrier protein] → 6-methyl-3-oxo-heptanoyl-ACP + acyl carrier protein + CO2  (cytosol)
   Genes: (ECTW09098_RS19115 or ECTW09098_RS18340) and ECTW09098_RS18360

60. 6-methyl-3-oxo-heptanoyl-ACPNADP+ oxidoreductase (3OAR6M7), EC 1.1.1.100
   6-methyl-3-oxo-heptanoyl-ACP + H+ + NADPH ⇌ 6-methyl-3-hydroxy-heptanoyl-ACP + NADP+  (cytosol)
   Genes: ECTW09098_RS18350 or ECTW09098_RS19135

61. 6-methyl-trans-hept-2-enoyl-ACPNAD+ oxidoreductase (A-specific) (EAR6M7x), EC 1.3.1.9
   6-methyl-trans-hept-2-enoyl-ACP + H+ + NADH → 6-methyl-heptanoyl-ACP + NAD+  (cytosol)
   Genes: ECTW09098_RS16450

62. 6-methyl-heptanoyl-ACPmalonyl-[acyl-carrier-protein] C-acyltransferase (decarboxylating) (3OAS6M7), EC 2.3.1.41
   6-methyl-heptanoyl-ACP + H+ + Malonyl-[acyl-carrier protein] → 8-methyl-3-oxo-nonanoyl-ACP + acyl carrier protein + CO2  (cytosol)
   Genes: (ECTW09098_RS19115 or ECTW09098_RS18340) and ECTW09098_RS18360

63. 8-methyl-3-oxo-nonanoyl-ACPNADP+ oxidoreductase (3OAR8M9), EC 1.1.1.100
   8-methyl-3-oxo-nonanoyl-ACP + H+ + NADPH ⇌ 8-methyl-3-hydroxy-nonanoyl-ACP + NADP+  (cytosol)
   Genes: ECTW09098_RS18350 or ECTW09098_RS19135

64. 8-methyl-trans-non-2-enoyl-ACPNAD+ oxidoreductase (A-specific) (EAR8M9x), EC 1.3.1.9
   8-methyl-trans-non-2-enoyl-ACP + H+ + NADH → 8-methyl-nonanoyl-ACP + NAD+  (cytosol)
   Genes: ECTW09098_RS16450

65. 8-methyl-nonanoyl-ACPmalonyl-[acyl-carrier-protein] C-acyltransferase (decarboxylating) (3OAS8M9), EC 2.3.1.41
   8-methyl-nonanoyl-ACP + H+ + Malonyl-[acyl-carrier protein] → 10-methyl-3-oxo-undecanoyl-ACP + acyl carrier protein + CO2  (cytosol)
   Genes: (ECTW09098_RS18340 or ECTW09098_RS19115) and ECTW09098_RS18360

66. 10-methyl-3-oxo-undecanoyl-ACPNADP+ oxidoreductase (3OAR10M11), EC 1.1.1.100
   10-methyl-3-oxo-undecanoyl-ACP + H+ + NADPH ⇌ 10-methyl-3-hydroxy-undecanoyl-ACP + NADP+  (cytosol)
   Genes: ECTW09098_RS19135 or ECTW09098_RS18350

67. 3-hydroxyacyl-CoA dehydratase (3-hydroxyisobutyryl-CoA) (ECOAH12), EC 4.2.1.17
   2-Methylprop-2-enoyl-CoA + H2O → (S)-3-Hydroxyisobutyryl-CoA  (cytosol)
   Genes: ECTW09098_RS10820 or ECTW09098_RS02980

68. 2-Methylprop-2-enoyl-CoA (2-Methylbut-2-enoyl-CoA) (ECOAH9), EC 4.2.1.17
   2-methylcrotonoyl-CoA(4-) + H2O ⇌ (2S,3S)-3-hydroxy-2-methylbutanoyl-CoA(4-)  (cytosol)
   Genes: ECTW09098_RS02980 or ECTW09098_RS10820

69. 3-hydroxyacyl-CoA dehydrogenase (2-Methylacetoacetyl-CoA) (HACD9), EC 1.1.1.35
   (2S,3S)-3-hydroxy-2-methylbutanoyl-CoA(4-) + NAD+ ⇌ 2-methylacetoacetyl-CoA(4-) + H+ + NADH  (cytosol)
   Genes: (ECTW09098_RS10820 or ECTW09098_RS02980) and unknown gene

70. Fatty-Acid- Coenzyme A Ligase (Tetradecanoate) (FACOAL140i), EC 6.2.1.3
   ATP + CoA + tetradecanoate (n-C14:0) → AMP + Diphosphate + Tetradecanoyl-CoA (n-C14:0CoA)  (cytosol)
   Genes: ECTW09098_RS13945

71. C160 Fatty Acid Activation (FACOAL160i), EC 6.2.1.3
   ATP + CoA + Hexadecanoate (n-C16:0) → AMP + Palmitoyl-CoA (n-C16:0CoA) + Diphosphate  (cytosol)
   Genes: ECTW09098_RS13945

72. Fatty-Acid- Coenzyme A Ligase (Hexadecenoate) (FACOAL161)
   ATP + CoA + Hexadecenoate (n-C16:1) ⇌ AMP + Hexadecenoyl-CoA (n-C16:1CoA) + Diphosphate  (cytosol)
   Genes: ECTW09098_RS13945

73. C180 Fatty Acid Activation (FACOAL180i), EC 6.2.1.3
   ATP + CoA + octadecanoate (n-C18:0) → AMP + Diphosphate + Stearoyl-CoA (n-C18:0CoA)  (cytosol)
   Genes: ECTW09098_RS13945

74. C181 Fatty Acid Activation (FACOAL181i), EC 6.2.1.3
   ATP + CoA + octadecenoate (n-C18:1) → AMP + Octadecenoyl-CoA (n-C18:1CoA) + Diphosphate  (cytosol)
   Genes: ECTW09098_RS13945

75. fatty-acid--CoA ligase (ANTEISO15) (FACOALAI15), EC 6.2.1.3
   ATP + CoA + Fatty acid (Anteiso-C15:0) ⇌ fa4coa,Anteiso-C15:0 CoA Anteisopentadecanoyl-CoA + AMP + Diphosphate  (cytosol)
   Genes: ECTW09098_RS13945

76. fatty-acid--CoA ligase (ANTEISO17) (FACOALAI17), EC 6.2.1.3
   ATP + CoA + Fatty acid (Anteiso-C17:0) ⇌ fa12coa,Anteiso-C17:0 CoA Anteisoheptadecanoyl-CoA + AMP + Diphosphate  (cytosol)
   Genes: ECTW09098_RS13945

77. fatty-acid--CoA ligase (ISO14) (FACOALI14), EC 6.2.1.3
   ATP + CoA + Fatty acid (Iso-C14:0) ⇌ AMP + fa1coa,Iso-C14:0 CoA Isotetradecanoyl-CoA + Diphosphate  (cytosol)
   Genes: ECTW09098_RS13945

78. fatty-acid--CoA ligase (ISO15) (FACOALI15), EC 6.2.1.3
   ATP + CoA + Fatty acid (Iso-C15:0) ⇌ AMP + fa3coa,Iso-C15:0 CoA Isopentadecanoyl-CoA + Diphosphate  (cytosol)
   Genes: ECTW09098_RS13945

79. fatty-acid--CoA ligase (ISO16) (FACOALI16), EC 6.2.1.3
   ATP + CoA + Fatty acid (iso-C16:0) ⇌ AMP + fa6coa,Iso-C16:0 CoA Isohexadecanoyl-CoA + Diphosphate  (cytosol)
   Genes: ECTW09098_RS13945

80. fatty-acid--CoA ligase (ISO17) (FACOALI17), EC 6.2.1.3
   ATP + CoA + Fatty acid (Iso-C17:0) ⇌ AMP + fa11coa, Iso-C17:0 CoA Isoheptadecanoyl-CoA + Diphosphate  (cytosol)
   Genes: ECTW09098_RS13945

81. 3-hydroxyacyl-CoA dehydrogenase (acetoacetyl-CoA) (HACD1), EC 1.1.1.35
   Acetoacetyl-CoA + H+ + NADH ⇌ (S)-3-hydroxybutanoyl-CoA(4-) + NAD+  (cytosol)
   Genes: (ECTW09098_RS10820 or ECTW09098_RS02980) and unknown gene

82. 3-hydroxyacyl-CoA dehydratase (3-hydroxybutanoyl-CoA) (ECOAH1), EC 4.2.1.17
   (S)-3-hydroxybutanoyl-CoA(4-) ⇌ crotonoyl-CoA(4-) + H2O  (cytosol)
   Genes: ECTW09098_RS10820 or ECTW09098_RS02980

83. 3-hydroxyacyl-CoA dehydrogenase (3-oxohexanoyl-CoA) (HACD2), EC 1.1.1.35
   3-Oxohexanoyl-CoA + H+ + NADH ⇌ (S)-3-Hydroxyhexanoyl-CoA + NAD+  (cytosol)
   Genes: unknown gene and (ECTW09098_RS02980 or ECTW09098_RS10820)

84. 3-hydroxyacyl-CoA dehydrogenase (3-oxooctanoyl-CoA) (HACD3), EC 1.1.1.35
   3-Oxooctanoyl-CoA + H+ + NADH ⇌ (S)-3-Hydroxyoctanoyl-CoA + NAD+  (cytosol)
   Genes: unknown gene and (ECTW09098_RS10820 or ECTW09098_RS02980)

85. 3-hydroxyacyl-CoA dehydratase (3-hydroxyoctanoyl-CoA) (ECOAH3), EC 4.2.1.17
   (S)-3-Hydroxyoctanoyl-CoA ⇌ H2O + trans-Oct-2-enoyl-CoA  (cytosol)
   Genes: ECTW09098_RS02980 or ECTW09098_RS10820

86. 3-hydroxyacyl-CoA dehydrogenase (3-oxodecanoyl-CoA) (HACD4), EC 1.1.1.35
   3-Oxodecanoyl-CoA + H+ + NADH ⇌ (S)-3-Hydroxydecanoyl-CoA + NAD+  (cytosol)
   Genes: unknown gene and (ECTW09098_RS02980 or ECTW09098_RS10820)

87. 3-hydroxyacyl-CoA dehydratase (3-hydroxydecanoyl-CoA) (ECOAH4), EC 4.2.1.17
   (S)-3-Hydroxydecanoyl-CoA ⇌ trans-Dec-2-enoyl-CoA + H2O  (cytosol)
   Genes: ECTW09098_RS02980 or ECTW09098_RS10820

88. 3-hydroxyacyl-CoA dehydrogenase (3-oxododecanoyl-CoA) (HACD5), EC 1.1.1.35
   3-Oxododecanoyl-CoA + H+ + NADH ⇌ (S)-3-Hydroxydodecanoyl-CoA + NAD+  (cytosol)
   Genes: unknown gene and (ECTW09098_RS02980 or ECTW09098_RS10820)

89. 3-hydroxyacyl-CoA dehydratase (3-hydroxydodecanoyl-CoA) (ECOAH5), EC 4.2.1.17
   (S)-3-Hydroxydodecanoyl-CoA ⇌ trans-Dodec-2-enoyl-CoA + H2O  (cytosol)
   Genes: ECTW09098_RS10820 or ECTW09098_RS02980

90. 3-hydroxyacyl-CoA dehydrogenase (3-oxotetradecanoyl-CoA) (HACD6), EC 1.1.1.35
   3-Oxotetradecanoyl-CoA + H+ + NADH ⇌ (S)-3-Hydroxytetradecanoyl-CoA + NAD+  (cytosol)
   Genes: unknown gene and (ECTW09098_RS10820 or ECTW09098_RS02980)

91. 3-hydroxyacyl-CoA dehydratase (3-hydroxytetradecanoyl-CoA) (ECOAH6), EC 4.2.1.17
   (S)-3-Hydroxytetradecanoyl-CoA ⇌ H2O + trans-Tetradec-2-enoyl-CoA  (cytosol)
   Genes: ECTW09098_RS02980 or ECTW09098_RS10820

92. 3-hydroxyacyl-CoA dehydrogenase (3-oxohexadecanoyl-CoA) (HACD7), EC 1.1.1.35
   3-oxopalmitoyl-CoA(4-) + H+ + NADH ⇌ (S)-3-Hydroxyhexadecanoyl-CoA + NAD+  (cytosol)
   Genes: (ECTW09098_RS10820 or ECTW09098_RS02980) and unknown gene

93. 3-hydroxyacyl-CoA dehydratase (3-hydroxyhexadecanoyl-CoA) (ECOAH7), EC 4.2.1.17
   (S)-3-Hydroxyhexadecanoyl-CoA ⇌ H2O + trans-Hexadec-2-enoyl-CoA  (cytosol)
   Genes: ECTW09098_RS02980 or ECTW09098_RS10820

94. 3-hydroxyadipyl-CoA dehydrogenase (NADH) (HADPCOADH3), EC 1.1.1.35
   (3S)-3-Hydroxyadipyl-CoA + NAD+ → H+ + NADH + 3-Oxoadipyl-CoA  (cytosol)
   Genes: unknown gene and (ECTW09098_RS02980 or ECTW09098_RS10820)

95. beta-ketoacyl-ACP synthase (KAS14), EC 2.3.1.41
   Acetyl-ACP + H+ + Malonyl-[acyl-carrier protein] → acyl carrier protein + Acetoacetyl-ACP + CO2  (cytosol)
   Genes: (ECTW09098_RS18360 and (ECTW09098_RS18340 or ECTW09098_RS19115)) or ECTW09098_RS10900

96. 3-oxoacyl-[acyl-carrier-protein] reductase (n-C4:0) (3OAR40), EC 1.1.1.100
   Acetoacetyl-ACP + H+ + NADPH ⇌ (3R)-3-Hydroxyacyl-[acyl-carrier protein] + NADP+  (cytosol)
   Genes: ECTW09098_RS19135 or ECTW09098_RS18350

97. 3-hydroxyacyl-[acyl-carrier-protein] dehydratase (n-C4:0) (3HAD40), EC 4.2.1.59
   (3R)-3-Hydroxyacyl-[acyl-carrier protein] → But-2-enoyl-[acyl-carrier protein] + H2O  (cytosol)

98. enoyl-[acyl-carrier-protein] reductase (NADH) (n-C4:0) (EAR40x), EC 1.3.1.9
   But-2-enoyl-[acyl-carrier protein] + H+ + NADH → Butyryl-ACP (n-C4:0ACP) + NAD+  (cytosol)
   Genes: ECTW09098_RS16450

99. 3-oxoacyl-[acyl-carrier-protein] synthase (n-C6:0) (3OAS60), EC 2.3.1.41
   Butyryl-ACP (n-C4:0ACP) + H+ + Malonyl-[acyl-carrier protein] → 3-Oxohexanoyl-[acyl-carrier protein] + acyl carrier protein + CO2  (cytosol)
   Genes: (ECTW09098_RS18360 and (ECTW09098_RS18340 or ECTW09098_RS19115)) or ECTW09098_RS10900

100. 3-oxoacyl-[acyl-carrier-protein] reductase (n-C6:0) (3OAR60), EC 1.1.1.100
   3-Oxohexanoyl-[acyl-carrier protein] + H+ + NADPH ⇌ (R)-3-Hydroxyhexanoyl-[acyl-carrier protein] + NADP+  (cytosol)
   Genes: ECTW09098_RS18350 or ECTW09098_RS19135

101. 3-hydroxyacyl-[acyl-carrier-protein] dehydratase (n-C6:0) (3HAD60), EC 4.2.1.59
   (R)-3-Hydroxyhexanoyl-[acyl-carrier protein] → H2O + trans-Hex-2-enoyl-[acyl-carrier protein]  (cytosol)

102. enoyl-[acyl-carrier-protein] reductase (NADH) (n-C6:0) (EAR60x), EC 1.3.1.9
   H+ + NADH + trans-Hex-2-enoyl-[acyl-carrier protein] → Hexanoyl-ACP (n-C6:0ACP) + NAD+  (cytosol)
   Genes: ECTW09098_RS16450

103. 3-oxoacyl-[acyl-carrier-protein] synthase (n-C8:0) (3OAS80), EC 2.3.1.41
   H+ + Hexanoyl-ACP (n-C6:0ACP) + Malonyl-[acyl-carrier protein] → 3-Oxooctanoyl-[acyl-carrier protein] + acyl carrier protein + CO2  (cytosol)
   Genes: (ECTW09098_RS18360 and (ECTW09098_RS19115 or ECTW09098_RS18340)) or ECTW09098_RS10900

104. 3-oxoacyl-[acyl-carrier-protein] reductase (n-C8:0) (3OAR80), EC 1.1.1.100
   3-Oxooctanoyl-[acyl-carrier protein] + H+ + NADPH ⇌ (R)-3-Hydroxyoctanoyl-[acyl-carrier protein] + NADP+  (cytosol)
   Genes: ECTW09098_RS18350 or ECTW09098_RS19135

105. 3-hydroxyacyl-[acyl-carrier-protein] dehydratase (n-C8:0) (3HAD80), EC 4.2.1.59
   (R)-3-Hydroxyoctanoyl-[acyl-carrier protein] → H2O + trans-Oct-2-enoyl-[acyl-carrier protein]  (cytosol)

106. enoyl-[acyl-carrier-protein] reductase (NADH) (n-C8:0) (EAR80x), EC 1.3.1.9
   H+ + NADH + trans-Oct-2-enoyl-[acyl-carrier protein] → NAD+ + Octanoyl-ACP (n-C8:0ACP)  (cytosol)
   Genes: ECTW09098_RS16450

107. 3-oxoacyl-[acyl-carrier-protein] synthase (n-C10:0) (3OAS100), EC 2.3.1.41
   H+ + Malonyl-[acyl-carrier protein] + Octanoyl-ACP (n-C8:0ACP) → 3-Oxodecanoyl-[acyl-carrier protein] + acyl carrier protein + CO2  (cytosol)
   Genes: (ECTW09098_RS18360 and (ECTW09098_RS19115 or ECTW09098_RS18340)) or ECTW09098_RS10900

108. 3-oxoacyl-[acyl-carrier-protein] reductase (n-C10:0) (3OAR100), EC 1.1.1.100
   3-Oxodecanoyl-[acyl-carrier protein] + H+ + NADPH ⇌ (R)-3-Hydroxydecanoyl-[acyl-carrier protein] + NADP+  (cytosol)
   Genes: ECTW09098_RS18350 or ECTW09098_RS19135

109. 3-hydroxyacyl-[acyl-carrier-protein] dehydratase (n-C10:0) (3HAD100), EC 4.2.1.59
   (R)-3-Hydroxydecanoyl-[acyl-carrier protein] → H2O + trans-Dec-2-enoyl-[acyl-carrier protein]  (cytosol)

110. enoyl-[acyl-carrier-protein] reductase (NADH) (n-C10:0) (EAR100x), EC 1.3.1.9
   H+ + NADH + trans-Dec-2-enoyl-[acyl-carrier protein] → Decanoyl-ACP (n-C10:0ACP) + NAD+  (cytosol)
   Genes: ECTW09098_RS16450

111. 3-oxoacyl-[acyl-carrier-protein] synthase (n-C12:0) (3OAS120), EC 2.3.1.41
   Decanoyl-ACP (n-C10:0ACP) + H+ + Malonyl-[acyl-carrier protein] → 3-Oxododecanoyl-[acyl-carrier protein] + acyl carrier protein + CO2  (cytosol)
   Genes: (ECTW09098_RS18360 and (ECTW09098_RS19115 or ECTW09098_RS18340)) or ECTW09098_RS10900

112. 3-oxoacyl-[acyl-carrier-protein] reductase (n-C12:0) (3OAR120), EC 1.1.1.100
   3-Oxododecanoyl-[acyl-carrier protein] + H+ + NADPH ⇌ (R)-3-Hydroxydodecanoyl-[acyl-carrier protein] + NADP+  (cytosol)
   Genes: ECTW09098_RS19135 or ECTW09098_RS18350

113. 3-hydroxyacyl-[acyl-carrier-protein] dehydratase (n-C12:0) (3HAD120), EC 4.2.1.59
   (R)-3-Hydroxydodecanoyl-[acyl-carrier protein] → H2O + trans-Dodec-2-enoyl-[acyl-carrier protein]  (cytosol)

114. enoyl-[acyl-carrier-protein] reductase (NADH) (n-C12:0) (EAR120x), EC 1.3.1.9
   H+ + NADH + trans-Dodec-2-enoyl-[acyl-carrier protein] → Dodecanoyl-ACP (n-C12:0ACP) + NAD+  (cytosol)
   Genes: ECTW09098_RS16450

115. 3-oxoacyl-[acyl-carrier-protein] synthase (n-C14:0) (3OAS140), EC 2.3.1.41
   Dodecanoyl-ACP (n-C12:0ACP) + H+ + Malonyl-[acyl-carrier protein] → 3-Oxotetradecanoyl-[acyl-carrier protein] + acyl carrier protein + CO2  (cytosol)
   Genes: (ECTW09098_RS18360 and (ECTW09098_RS19115 or ECTW09098_RS18340)) or ECTW09098_RS10900

116. 3-oxoacyl-[acyl-carrier-protein] reductase (n-C14:0) (3OAR140), EC 1.1.1.100
   3-Oxotetradecanoyl-[acyl-carrier protein] + H+ + NADPH ⇌ (R)-3-Hydroxytetradecanoyl-[acyl-carrier protein] + NADP+  (cytosol)
   Genes: ECTW09098_RS19135 or ECTW09098_RS18350

117. 3-hydroxyacyl-[acyl-carrier-protein] dehydratase (n-C14:0) (3HAD140), EC 4.2.1.59
   (R)-3-Hydroxytetradecanoyl-[acyl-carrier protein] → H2O + trans-Tetradec-2-enoyl-[acyl-carrier protein]  (cytosol)

118. enoyl-[acyl-carrier-protein] reductase (NADH) (n-C14:0) (EAR140x), EC 1.3.1.9
   H+ + NADH + trans-Tetradec-2-enoyl-[acyl-carrier protein] → Myristoyl-ACP (n-C14:0ACP) + NAD+  (cytosol)
   Genes: ECTW09098_RS16450

119. 3-oxoacyl-[acyl-carrier-protein] synthase (n-C16:0) (3OAS160), EC 2.3.1.41
   H+ + Malonyl-[acyl-carrier protein] + Myristoyl-ACP (n-C14:0ACP) → 3-Oxohexadecanoyl-[acyl-carrier protein] + acyl carrier protein + CO2  (cytosol)
   Genes: ((ECTW09098_RS19115 or ECTW09098_RS18340) and ECTW09098_RS18360) or ECTW09098_RS10900

120. 3-oxoacyl-[acyl-carrier-protein] reductase (n-C16:0) (3OAR160), EC 1.1.1.100
   3-Oxohexadecanoyl-[acyl-carrier protein] + H+ + NADPH ⇌ R-3-hydroxypalmitoyl-[acyl-carrier protein] + NADP+  (cytosol)
   Genes: ECTW09098_RS19135 or ECTW09098_RS18350

121. 3-hydroxyacyl-[acyl-carrier-protein] dehydratase (n-C16:0) (3HAD160), EC 4.2.1.59
   R-3-hydroxypalmitoyl-[acyl-carrier protein] → H2O + trans-Hexadec-2-enoyl-[acyl-carrier protein]  (cytosol)

122. enoyl-[acyl-carrier-protein] reductase (NADH) (n-C16:0) (EAR160x), EC 1.3.1.9
   H+ + NADH + trans-Hexadec-2-enoyl-[acyl-carrier protein] → NAD+ + Palmitoyl-ACP (n-C16:0ACP)  (cytosol)
   Genes: ECTW09098_RS16450

123. 3-oxoacyl-[acyl-carrier-protein] synthase (n-C18:0) (3OAS180), EC 2.3.1.41
   H+ + Malonyl-[acyl-carrier protein] + Palmitoyl-ACP (n-C16:0ACP) → 3-Oxooctadecanoyl-[acyl-carrier protein] + acyl carrier protein + CO2  (cytosol)
   Genes: ECTW09098_RS18360 and (ECTW09098_RS19115 or ECTW09098_RS18340)

124. 3-oxoacyl-[acyl-carrier-protein] reductase (n-C18:0) (3OAR180), EC 1.1.1.100
   3-Oxooctadecanoyl-[acyl-carrier protein] + H+ + NADPH ⇌ (R)-3-Hydroxyoctadecanoyl-[acyl-carrier protein] + NADP+  (cytosol)
   Genes: ECTW09098_RS19135 or ECTW09098_RS18350

125. 3-hydroxyacyl-[acyl-carrier-protein] dehydratase (n-C18:0) (3HAD180), EC 4.2.1.59
   (R)-3-Hydroxyoctadecanoyl-[acyl-carrier protein] → H2O + trans-octadec-2-enoyl-[acyl-carrier protein]  (cytosol)

126. enoyl-[acyl-carrier-protein] reductase (NADH) (n-C18:0) (EAR180x), EC 1.3.1.9
   H+ + NADH + trans-octadec-2-enoyl-[acyl-carrier protein] → NAD+ + Octadecanoyl-ACP (n-C18:0ACP)  (cytosol)
   Genes: ECTW09098_RS16450